A KEGG organism pathway
Organism: Ralstonia solanacearum UY031 (Prokaryotes > Bacteria > Betaproteobacteria > Ralstonia)
Genes are placed on KEGG's reference pathway by orthology. The organism may not use every step.
Only part of this genome's gene assignments is listed here.

[Reactions]
Palmitoyl-CoA => Hexadecanoic acid. Palmitoyl-CoA + H2O <=> CoA + Hexadecanoic acid (R01274, EC 3.1.2.2, 3.1.2.-). Catalysed by acyl-CoA thioesterase I: tesA (RSUY_20380); acyl-CoA thioesterase: RSUY_27920.

The pathway described above: Biosynthesis of unsaturated fatty acids - Ralstonia solanacearum UY031
KEGG pathway rsy01040
Class: Metabolism > Lipid metabolism
